GFM_TBepimetabat4208_SEED_model (celawson87/reverseEcology): Fructose and mannose metabolism
Organism: an organism or community that the file does not name
3 reactions and 4 genes.
The model file names no subsystems; reactions are grouped by the subsystem or pathway that their identifiers have in BiGG, VMH, KEGG or MetaCyc, so a group may be only a fragment of its pathway.

- D-fructose-1-phosphate ⇌ D-Glyceraldehyde + Glycerone-phosphate in the cytosol_0. D-Fructose 1-phosphate D-glyceraldehyde-3-phosphate-lyase (EC 4.1.2.13), encoded by kb|g.236069.CDS.370.
- L-Rhamnulose 1-phosphate ⇌ L-Lactaldehyde + Glycerone-phosphate in the cytosol_0. L-Rhamnulose-1-phosphate lactaldehyde-lyase (EC 4.1.2.19), encoded by kb|g.236069.CDS.641 and kb|g.236069.CDS.641.
- D-mannose-6-phosphate ⇌ D-Mannose1-phosphate in the cytosol_0. D-Mannose 6-phosphate 1,6-phosphomutase (EC 5.4.2.8), encoded by kb|g.236069.CDS.366 or kb|g.236069.CDS.747.

Genes: kb|g.236069.CDS.370, kb|g.236069.CDS.366, kb|g.236069.CDS.747, kb|g.236069.CDS.641